# Pentose phosphate pathway - Sphingomonas sp. NIC1
KEGG pathway snj00030
Organism: Sphingomonas sp. NIC1 (Prokaryotes > Bacteria > Alphaproteobacteria > Sphingomonas)
Derived from the reference map by orthology, which does not show that the pathway is active here.
Class: Metabolism > Carbohydrate metabolism

[Pentose phosphate pathway, oxidative phase, glucose-6P => ribulose-5P (module M00006, complete in this genome)]
1) beta-D-Glucose 6-phosphate => D-Glucono-1,5-lactone 6-phosphate. beta-D-Glucose 6-phosphate + NADP+ <=> D-Glucono-1,5-lactone 6-phosphate + NADPH + H+ (R02736, EC 1.1.1.363, 1.1.1.49). Catalysed by glucose-6-phosphate 1-dehydrogenase: A7E77_00480. Alternatively: beta-D-Glucose 6-phosphate + NAD+ <=> D-Glucono-1,5-lactone 6-phosphate + NADH + H+ (R10907, EC 1.1.1.363). Catalysed by glucose-6-phosphate 1-dehydrogenase: A7E77_00480.
2) D-Glucono-1,5-lactone 6-phosphate => 6-Phospho-D-gluconate. D-Glucono-1,5-lactone 6-phosphate + H2O <=> 6-Phospho-D-gluconate (R02035, EC 3.1.1.31). Catalysed by 6-phosphogluconolactonase: A7E77_00485; 6-phosphogluconolactonase: A7E77_00410.
3) 6-Phospho-D-gluconate => D-Ribulose 5-phosphate. 6-Phospho-D-gluconate + NADP+ <=> D-Ribulose 5-phosphate + CO2 + NADPH + H+ (R01528, EC 1.1.1.44). Catalysed by 6-phosphogluconate dehydrogenase: A7E77_10070. Alternatively: 6-Phospho-D-gluconate + NAD+ <=> D-Ribulose 5-phosphate + CO2 + NADH + H+ (R10221, EC 1.1.1.343). Catalysed by 6-phosphogluconate dehydrogenase: A7E77_10070.

[Pentose phosphate pathway, non-oxidative phase, fructose-6P => ribose-5P (module M00007, complete in this genome)]
1) D-Fructose 6-phosphate + D-Glyceraldehyde 3-phosphate <=> D-Erythrose 4-phosphate + D-Xylulose 5-phosphate (R01067, EC 2.2.1.1). Catalysed by transketolase: A7E77_10060.
2) D-Erythrose 4-phosphate + D-Fructose 6-phosphate <=> Sedoheptulose 7-phosphate + D-Glyceraldehyde 3-phosphate. Sedoheptulose 7-phosphate + D-Glyceraldehyde 3-phosphate <=> D-Erythrose 4-phosphate + D-Fructose 6-phosphate (R08575, EC 2.2.1.2). Catalysed by transaldolase: A7E77_10065.
3) Sedoheptulose 7-phosphate + D-Glyceraldehyde 3-phosphate <=> D-Ribose 5-phosphate + D-Xylulose 5-phosphate (R01641, EC 2.2.1.1). Catalysed by transketolase: A7E77_10060.
4) D-Xylulose 5-phosphate <=> D-Ribulose 5-phosphate. D-Ribulose 5-phosphate <=> D-Xylulose 5-phosphate (R01529, EC 5.1.3.1). Catalysed by ribulose-phosphate 3-epimerase: A7E77_06485.
5) D-Ribulose 5-phosphate <=> D-Ribose 5-phosphate. Reaction R01056. No gene is listed for this step.

[Entner-Doudoroff pathway, glucose-6P => glyceraldehyde-3P + pyruvate (module M00008, complete in this genome)]
1) beta-D-Glucose 6-phosphate => D-Glucono-1,5-lactone 6-phosphate. Reaction R02736 (A7E77_00480), as in step 1 of module M00006.
2) D-Glucono-1,5-lactone 6-phosphate => 6-Phospho-D-gluconate. Reaction R02035 (A7E77_00485, A7E77_00410), as in step 2 of module M00006.
3) 6-Phospho-D-gluconate => 2-Dehydro-3-deoxy-6-phospho-D-gluconate. 6-Phospho-D-gluconate <=> 2-Dehydro-3-deoxy-6-phospho-D-gluconate + H2O (R02036, EC 4.2.1.12). Catalysed by phosphogluconate dehydratase: A7E77_00490.
4) 2-Dehydro-3-deoxy-6-phospho-D-gluconate <=> D-Glyceraldehyde 3-phosphate + Pyruvate (R05605, EC 4.1.2.14). Catalysed by 2-dehydro-3-deoxyphosphogluconate aldolase / (4S)-4-hydroxy-2-oxoglutarate aldolase: A7E77_00500.

[Pentose phosphate pathway (Pentose phosphate cycle) (module M00004, partly present)]
1) beta-D-Glucose 6-phosphate => D-Glucono-1,5-lactone 6-phosphate. Reaction R02736 (A7E77_00480), as in step 1 of module M00006. Alternatively: Reaction R10907 (A7E77_00480), as in step 1 of module M00006.
2) D-Glucono-1,5-lactone 6-phosphate => 6-Phospho-D-gluconate. Reaction R02035 (A7E77_00485, A7E77_00410), as in step 2 of module M00006.
3) 6-Phospho-D-gluconate => D-Ribulose 5-phosphate. Reaction R01528 (A7E77_10070), as in step 3 of module M00006. Alternatively: Reaction R10221 (A7E77_10070), as in step 3 of module M00006.
4) D-Ribulose 5-phosphate <=> D-Xylulose 5-phosphate. Reaction R01529 (A7E77_06485), as in step 4 of module M00007.
5) From the product of step 3: D-Ribulose 5-phosphate <=> D-Ribose 5-phosphate. Reaction R01056. No gene is listed for this step.
6) D-Ribose 5-phosphate + D-Xylulose 5-phosphate <=> Sedoheptulose 7-phosphate + D-Glyceraldehyde 3-phosphate. Reaction R01641 (A7E77_10060), as in step 3 of module M00007.
7) Sedoheptulose 7-phosphate + D-Glyceraldehyde 3-phosphate <=> D-Erythrose 4-phosphate + D-Fructose 6-phosphate. Reaction R08575 (A7E77_10065), as in step 2 of module M00007.
8) D-Erythrose 4-phosphate + D-Xylulose 5-phosphate <=> D-Fructose 6-phosphate + D-Glyceraldehyde 3-phosphate. Reaction R01067 (A7E77_10060), as in step 1 of module M00007.
9) D-Fructose 6-phosphate <=> alpha-D-Glucose 6-phosphate. alpha-D-Glucose 6-phosphate <=> D-Fructose 6-phosphate (R13199, EC 5.3.1.9). Catalysed by glucose-6-phosphate isomerase: A7E77_10485.
10) alpha-D-Glucose 6-phosphate <=> beta-D-Glucose 6-phosphate (R02739, EC 5.3.1.9). Catalysed by glucose-6-phosphate isomerase: A7E77_10485.

[Further reactions]
  D-Fructose 1,6-bisphosphate <=> D-Glyceraldehyde 3-phosphate. D-Fructose 1,6-bisphosphate <=> Glycerone phosphate + D-Glyceraldehyde 3-phosphate (R01068, EC 4.1.2.13). Catalysed by fructose-bisphosphate aldolase, class I: A7E77_01200.
  D-Ribose 5-phosphate <=> 5-Phospho-alpha-D-ribose 1-diphosphate. ATP + D-Ribose 5-phosphate <=> AMP + 5-Phospho-alpha-D-ribose 1-diphosphate (R01049, EC 2.7.6.1). Catalysed by ribose-phosphate pyrophosphokinase: A7E77_07325.
  2-Dehydro-3-deoxy-D-gluconate => 2-Dehydro-3-deoxy-6-phospho-D-gluconate. ATP + 2-Dehydro-3-deoxy-D-gluconate <=> ADP + 2-Dehydro-3-deoxy-6-phospho-D-gluconate (R01541, EC 2.7.1.45). Catalysed by 2-dehydro-3-deoxygluconokinase: A7E77_06235.
  D-Fructose 1,6-bisphosphate => D-Fructose 6-phosphate. D-Fructose 1,6-bisphosphate + H2O <=> D-Fructose 6-phosphate + Orthophosphate (R00762, EC 3.1.3.11). Catalysed by fructose-1,6-bisphosphatase II / sedoheptulose-1,7-bisphosphatase: A7E77_09660.
  alpha-D-Glucose 6-phosphate <=> beta-D-Fructose 6-phosphate (R02740, EC 5.3.1.9). Catalysed by glucose-6-phosphate isomerase: A7E77_10485.
  alpha-D-Ribose 1-phosphate <=> D-Ribose 5-phosphate (R01057, EC 5.4.2.2). Catalysed by phosphoglucomutase: A7E77_14615.
  beta-D-Glucose <=> D-Glucono-1,5-lactone. beta-D-Glucose + NAD+ <=> D-Glucono-1,5-lactone + NADH + H+ (R01520, EC 1.1.1.47). Catalysed by glucose 1-dehydrogenase: A7E77_15830.
  beta-D-Glucose <=> D-Glucono-1,5-lactone. beta-D-Glucose + NADP+ <=> D-Glucono-1,5-lactone + NADPH + H+ (R01521, EC 1.1.1.47). Catalysed by glucose 1-dehydrogenase: A7E77_15830.

[Other genes on the map]
  A7E77_10055: ribose 5-phosphate isomerase
  A7E77_08610: ribose 5-phosphate isomerase

[Modules complete in this genome]
  PRPP biosynthesis, ribose-5P => PRPP (M00005)
  Pentose phosphate pathway, oxidative phase, glucose-6P => ribulose-5P (M00006)
  Pentose phosphate pathway, non-oxidative phase, fructose-6P => ribose-5P (M00007)
  Entner-Doudoroff pathway, glucose-6P => glyceraldehyde-3P + pyruvate (M00008)
